# Cardiolipin Biosynthesis CL(a-13:0/i-24:0/a-17:0/18:2(9Z,11Z)) (SMP0048854, PW049762)

Organism: Homo sapiens
Category: Disease

## Description
Cardiolipin (CL) is an important component of the inner mitochondrial membrane where it constitutes about 20% of the total lipid composition. It is essential for the optimal function of numerous enzymes that are involved in mitochondrial energy metabolism. (Wikipedia) Cardiolipin biosynthesis occurs mainly in the mitochondria, but there also exists an alternative synthesis route for CDP-diacylglycerol that takes place in the endoplasmic reticulum. This second route may supplement this pathway. All membrane-localized enzymes are coloured dark green in the image. First, dihydroxyacetone phosphate (or glycerone phosphate) from glycolysis is used by the cytosolic enzyme glycerol-3-phosphate dehydrogenase [NAD(+)] to synthesize sn-glycerol 3-phosphate. Second, the mitochondrial outer membrane enzyme glycerol-3-phosphate acyltransferase esterifies an acyl-group to the sn-1 position of sn-glycerol 3-phosphate to form 1-acyl-sn-glycerol 3-phosphate (lysophosphatidic acid or LPA). Third, the enzyme 1-acyl-sn-glycerol-3-phosphate acyltransferase converts LPA into phosphatidic acid (PA or 1,2-diacyl-sn-glycerol 3-phosphate) by esterifying an acyl-group to the sn-2 position of the glycerol backbone. PA is then transferred to the inner mitochondrial membrane to continue cardiolipin synthesis. Fourth, magnesium-dependent phosphatidate cytidylyltransferase catalyzes the conversion of PA into CDP-diacylglycerol. Fifth, CDP-diacylglycerol--glycerol-3-phosphate 3-phosphatidyltransferase synthesizes phosphatidylglycerophosphate (PGP). Sixth, phosphatidylglycerophosphatase and protein-tyrosine phosphatase dephosphorylates PGP to form phosphatidylglycerol (PG). Last, cardiolipin synthase catalyzes the synthesis of cardiolipin by transferring a phosphatidyl group from a second CDP-diacylglycerol to PG. It requires a divalent metal cation cofactor. Newly synthesized cardiolipins undergo remodeling, a process carried out by the enzyme tafazzin. A mutated tafazzin gene disrupts this post-synthetic remodeling and causes Barth syndrome (BTHS), an X-linked human disease (PMID: 16973164). BTHS patients seem to lack acyl specificity and consequently, many potential cardiolipin species can exist (PMID: 16226238).

## Steps
1. NADH + Dihydroxyacetone phosphate + Hydrogen Ion => NAD + Glycerol 3-phosphate; enzyme: Glycerol-3-phosphate dehydrogenase [NAD(+)], cytoplasmic (GPD1)
2. Anteisotridecanoyl-CoA + Glycerol 3-phosphate => Coenzyme A + LPA(a-13:0/0:0); enzyme: Glycerol-3-phosphate acyltransferase 1, mitochondrial (GPAM)
3. Isotetracosanoyl-CoA + LPA(a-13:0/0:0) => Coenzyme A + PA(a-13:0/i-24:0); enzyme: 1-acyl-sn-glycerol-3-phosphate acyltransferase epsilon (AGPAT5)
4. PA(a-13:0/i-24:0) + Cytidine triphosphate => CDP-DG(a-13:0/i-24:0) + Pyrophosphate; enzyme: Phosphatidate cytidylyltransferase 2 (CDS2); EC 2.7.7.41
5. CDP-DG(a-13:0/i-24:0) + Glycerol 3-phosphate => Cytidine monophosphate + PGP(a-13:0/i-24:0); enzyme: CDP-diacylglycerol--glycerol-3-phosphate 3-phosphatidyltransferase, mitochondrial (PGS1); EC 2.7.8.5
6. Water + PGP(a-13:0/i-24:0) => PG(a-13:0/i-24:0) + Phosphate; enzyme: Phosphatidylglycerophosphatase and protein-tyrosine phosphatase 1 (PTPMT1)
7. CDP-DG(a-17:0/18:2(9Z,11Z)) + PG(a-13:0/i-24:0) => Cytidine monophosphate + CL(a-13:0/i-24:0/a-17:0/18:2(9Z,11Z)); enzyme: Cardiolipin synthase (CRLS1)

## Linked pathways
Glycolysis via Dihydroxyacetone phosphate

## Proteins
Phosphatidate cytidylyltransferase 2 (CDS2, O95674); Cardiolipin synthase (CRLS1, Q9UJA2); CDP-diacylglycerol--glycerol-3-phosphate 3-phosphatidyltransferase, mitochondrial (PGS1, Q32NB8); Glycerol-3-phosphate acyltransferase 1, mitochondrial (GPAM, Q9HCL2); Glycerol-3-phosphate dehydrogenase [NAD(+)], cytoplasmic (GPD1, P21695); Phosphatidylglycerophosphatase and protein-tyrosine phosphatase 1 (PTPMT1, Q8WUK0); 1-acyl-sn-glycerol-3-phosphate acyltransferase epsilon (AGPAT5, Q9NUQ2)

## Metabolites
Anteisotridecanoyl-CoA; CDP-DG(a-13:0/i-24:0); CDP-DG(a-17:0/18:2(9Z,11Z)); CL(a-13:0/i-24:0/a-17:0/18:2(9Z,11Z)); Coenzyme A; Cytidine monophosphate; Cytidine triphosphate; Dihydroxyacetone phosphate; Glycerol 3-phosphate; Hydrogen Ion; Isotetracosanoyl-CoA; LPA(a-13:0/0:0); NAD; NADH; PA(a-13:0/i-24:0); PG(a-13:0/i-24:0); PGP(a-13:0/i-24:0); Phosphate; Pyrophosphate; Water

## References
PMID 16678169, PMID 21173190, PMID 22409430, PMID 18238778, PMID 16460752, PMID 24549054, PMID 7772607, PMID 14702039, PMID 17974005